Phenylpropanoid biosynthesis in Escherichia coli H30
Subsystem of AGORA2 Escherichia coli H30, a genome-scale metabolic model of Escherichia coli H30, version 2.01. It holds 4 reactions and 2 genes.

- Coniferaldehyde + H2O + NADP+ <-> Ferulate + 2 H+ + NADPH in the cytosol. Coniferyl aldehyde:NADP oxidoreductase, encoded by ECH30_RS0104495 or WP_001299679.1.
- Coniferaldehyde + H2O + NAD+ <-> Ferulate + 2 H+ + NADH in the cytosol. Coniferyl aldehyde:NAD oxidoreductase, encoded by WP_001299679.1 or ECH30_RS0104495.
- H2O + NADP+ + Sinapaldehyde <-> 2 H+ + NADPH + Sinapate in the cytosol. sinapoyl aldehyde:NADP oxidoreductase, encoded by ECH30_RS0104495 or WP_001299679.1.
- H2O + NAD+ + Sinapaldehyde <-> 2 H+ + NADH + Sinapate in the cytosol. sinapoyl aldehyde:NAD oxidoreductase, encoded by ECH30_RS0104495 or WP_001299679.1.

Genes: ECH30_RS0104495, WP_001299679.1